626929.143 (emmamglass/ProbioticsAndWomensHealth): genome-scale metabolic model of Bacteroides clarus
File 626929.143.sbml in the GitHub repository emmamglass/ProbioticsAndWomensHealth.

The model has 323 reactions, 334 metabolites and 0 genes. Metabolites by compartment: cytosol 280, extracellular 54.
The model file names no subsystems; reactions are grouped by the subsystem or pathway that their identifiers have in BiGG, VMH, KEGG or MetaCyc, so a group may be only a fragment of its pathway.

Subsystems (reactions, genes):
- Reactions with no subsystem: 85, 0
- Exchange and demand reactions: 55, 0
- Transport: 48, 0
- Lysine biosynthesis: 10, 0
- Pyrimidine metabolism: 10, 0
- Peptidoglycan biosynthesis: 7, 0
- Terpenoid backbone biosynthesis: 6, 0
- Phenylalanine metabolism: 5, 0
- Cysteine and methionine metabolism: 5, 0
- Pantothenate and CoA biosynthesis: 5, 0
- Amino sugar and nucleotide sugar metabolism: 5, 0
- Benzoate degradation: 4, 0
- Valine, leucine and isoleucine degradation: 4, 0
- muropeptide degradation: 3, 0
- Purine metabolism: 3, 0
- ginsenosides biosynthesis: 3, 0
- Glycerophospholipid metabolism: 3, 0
- gibberellin biosynthesis II (early C-3 hydroxylation): 3, 0
- Glycine, serine and threonine metabolism: 2, 0
- NAD de novo biosynthesis II (from tryptophan): 2, 0
- Riboflavin metabolism: 2, 0
- Pyruvate metabolism: 2, 0
- archaetidylserine and archaetidylethanolamine biosynthesis: 2, 0
- capsaicin biosynthesis: 2, 0
- pyoverdine I biosynthesis: 2, 0
- Aminobenzoate degradation: 2, 0
- D-Glutamine and D-glutamate metabolism: 2, 0
- assimilatory sulfate reduction II: 1, 0
- L-lysine degradation IX: 1, 0
- nitrate reduction I (denitrification): 1, 0
- oxalate degradation I: 1, 0
- gibberellin biosynthesis IV (Gibberella fujikuroi): 1, 0
- Alanine, aspartate and glutamate metabolism: 1, 0
- anhydromuropeptides recycling II: 1, 0
- 4-aminophenol degradation: 1, 0
- superpathway of branched chain amino acid biosynthesis: 1, 0
- poly(ribitol phosphate) wall teichoic acid biosynthesis I (B. subtilis): 1, 0
- Sulfur metabolism: 1, 0
- Valine, leucine and isoleucine biosynthesis: 1, 0
- Nicotinate and nicotinamide metabolism: 1, 0
- nitrite-dependent anaerobic methane oxidation: 1, 0
- NAD/NADH phosphorylation and dephosphorylation: 1, 0
- L-leucine degradation I: 1, 0
- Glyoxylate and dicarboxylate metabolism: 1, 0
- iron reduction and absorption: 1, 0
- Fructose and mannose metabolism: 1, 0
- superpathway of aromatic compound degradation via 3-oxoadipate: 1, 0
- Glycolysis / Gluconeogenesis: 1, 0
- Tyrosine metabolism: 1, 0
- toluene degradation IV (aerobic) (via catechol): 1, 0
- Nitrogen metabolism: 1, 0
- 2-amino-3-carboxymuconate semialdehyde degradation to glutaryl-CoA: 1, 0
- L-lysine degradation XI (mammalian): 1, 0
- superpathway of phospholipid biosynthesis I (bacteria): 1, 0
- orthanilate degradation: 1, 0
- hydrogen production I: 1, 0
- Glycerolipid metabolism: 1, 0
- Carbon fixation pathways in prokaryotes: 1, 0
- L-lysine biosynthesis I: 1, 0
- gallate degradation II: 1, 0
- L-methionine degradation II: 1, 0
- nitrogen fixation II (flavodoxin): 1, 0
- indole-3-acetate degradation: 1, 0
- mevalonate pathway II (archaea): 1, 0
- Monoterpenoid biosynthesis: 1, 0
- enterobacterial common antigen biosynthesis: 1, 0
- L-methionine biosynthesis IV (archaea): 1, 0
- 1,3-propanediol biosynthesis (engineered): 1, 0

Biomass reaction Biomass Reaction: 0.4 Protein biosynthesis + 0.15 RNA transcription + 0.05 DNA replication + 0.05 Lipid + 0.2 Cell Wall polymer + 0.2 Cofactor Pool + 20 H2O + 20 ATP => 20 ADP + 20 Phosphate + Biomass